One subsystem of Pseudomonas_E_iridis_S35_bc30_testmultiplegenomes (TheMEMOLab/SalmonMicrobialGenomeAtlas_SMGA), a genome-scale metabolic model of an organism or community that the file does not name: 28 reactions and 41 genes.

1. Methyltransferase
   5 Methyltetrahydropteroyltri L glutamate + S-Adenosyl-L-homocysteine + proton ⇌ S-Adenosyl-L-methionine + Tetrahydropteroyltri L glutamate  (cytosol)
   Genes: Pseudomonas_E_iridis_S35_bc30__testmultiplegenomes.RAST.CDS.961

2. Adenosylhomocysteinase
   S-Adenosyl-L-homocysteine + Water ⇌ Adenosine + L-homocysteine  (cytosol)
   Genes: Pseudomonas_E_iridis_S35_bc30__testmultiplegenomes.RAST.CDS.195

3. O-Acetyl-L-homoserine acetate-lyase
   O-Acetyl-L-homoserine + Reduced thioredoxin + thiosulfate(2-) ⇌ Acetate + proton + L-homocysteine + Sulfite + Oxidized thioredoxin  (cytosol)
   Genes: Pseudomonas_E_iridis_S35_bc30__testmultiplegenomes.RAST.CDS.3539

4. cysteine synthase (Thiosulfate)
   O-Acetyl-L-serine + Reduced thioredoxin + thiosulfate(2-) ⇌ Acetate + L-cysteine + proton + Sulfite + Oxidized thioredoxin  (cytosol)
   Genes: Pseudomonas_E_iridis_S35_bc30__testmultiplegenomes.RAST.CDS.4094

5. Cysteine Desulfhydrase, EC 4.4.1.1, 4.4.1.28, 4.4.1.8
   L-cysteine + Water → Hydrogen sulfide + Ammonium + Pyruvate  (cytosol)
   Genes: Pseudomonas_E_iridis_S35_bc30__testmultiplegenomes.RAST.CDS.2215 or Pseudomonas_E_iridis_S35_bc30__testmultiplegenomes.RAST.CDS.2214

6. O-acetylhomoserine (thiol)-lyase, EC 2.5.1.49
   O-Acetyl-L-homoserine + Hydrogen sulfide → Acetate + proton + L-homocysteine  (cytosol)
   Genes: Pseudomonas_E_iridis_S35_bc30__testmultiplegenomes.RAST.CDS.3539

7. Cystathionine Beta-Synthase, EC 4.2.1.22
   L-homocysteine + L-serine → L-cystathionine + Water  (cytosol)
   Genes: Pseudomonas_E_iridis_S35_bc30__testmultiplegenomes.RAST.CDS.2216

8. Cystathionine G-Lyase, EC 4.4.1.1
   L-cystathionine + Water → 2-Oxobutanoate + L-cysteine + Ammonium  (cytosol)
   Genes: Pseudomonas_E_iridis_S35_bc30__testmultiplegenomes.RAST.CDS.2215 or Pseudomonas_E_iridis_S35_bc30__testmultiplegenomes.RAST.CDS.2214

9. Cysteine Transaminase, EC 2.6.1.1, 2.6.1.3
   2-Oxoglutarate + L-cysteine ⇌ L-glutamate + 3-mercaptopyruvate  (cytosol)
   Genes: Pseudomonas_E_iridis_S35_bc30__testmultiplegenomes.RAST.CDS.5645 or Pseudomonas_E_iridis_S35_bc30__testmultiplegenomes.RAST.CDS.2442 or Pseudomonas_E_iridis_S35_bc30__testmultiplegenomes.RAST.CDS.5574 or Pseudomonas_E_iridis_S35_bc30__testmultiplegenomes.RAST.CDS.5575 or Pseudomonas_E_iridis_S35_bc30__testmultiplegenomes.RAST.CDS.2015 or Pseudomonas_E_iridis_S35_bc30__testmultiplegenomes.RAST.CDS.2279 or Pseudomonas_E_iridis_S35_bc30__testmultiplegenomes.RAST.CDS.3693 or Pseudomonas_E_iridis_S35_bc30__testmultiplegenomes.RAST.CDS.4002

10. 2-keto-4-methylthiobutyrate transamination, EC 2.6.1.5, 2.6.1.57
   2-keto-4-methylthiobutyrate + L-glutamate → 2-Oxoglutarate + L-methionine  (cytosol)
   Genes: Pseudomonas_E_iridis_S35_bc30__testmultiplegenomes.RAST.CDS.902

11. Methionine Adenosyltransferase, EC 2.5.1.6
   ATP + Water + L-methionine → S-Adenosyl-L-methionine + hydrogenphosphate + Diphosphate  (cytosol)
   Genes: Pseudomonas_E_iridis_S35_bc30__testmultiplegenomes.RAST.CDS.211

12. L-methionine-S-oxide reductase, reversible
   L-Methionine Sulfoxide + Reduced thioredoxin ⇌ Water + L-methionine + Oxidized thioredoxin  (cytosol)
   Genes: (Pseudomonas_E_iridis_S35_bc30__testmultiplegenomes.RAST.CDS.5056 or Pseudomonas_E_iridis_S35_bc30__testmultiplegenomes.RAST.CDS.3003) or Pseudomonas_E_iridis_S35_bc30__testmultiplegenomes.RAST.CDS.1563

13. 5-MethyltetrahydrofolateL-homocysteine S-methyltransferase
   5-Methyltetrahydrofolate + L-homocysteine ⇌ proton + L-methionine + 5,6,7,8-Tetrahydrofolate  (cytosol)
   Genes: Pseudomonas_E_iridis_S35_bc30__testmultiplegenomes.RAST.CDS.2352

14. O-succinylhomoserine lyase (L-cysteine), EC 2.5.1.48
   L-cysteine + O-Succinyl-L-homoserine → L-cystathionine + proton + Succinate  (cytosol)
   Genes: Pseudomonas_E_iridis_S35_bc30__testmultiplegenomes.RAST.CDS.3539

15. cystathionine b-lyase, EC 4.4.1.8
   L-cystathionine + Water → L-homocysteine + Ammonium + Pyruvate  (cytosol)
   Genes: Pseudomonas_E_iridis_S35_bc30__testmultiplegenomes.RAST.CDS.2723

16. 5 methyltetrahydropteroyltriglutamate homocysteine S methyltransferase
   5 Methyltetrahydropteroyltri L glutamate + L-homocysteine → L-methionine + Tetrahydropteroyltri L glutamate  (cytosol)
   Genes: Pseudomonas_E_iridis_S35_bc30__testmultiplegenomes.RAST.CDS.961

17. cysteine synthase, EC 2.5.1.47, 2.5.1.65
   O-Acetyl-L-serine + Hydrogen sulfide → Acetate + L-cysteine + proton  (cytosol)
   Genes: Pseudomonas_E_iridis_S35_bc30__testmultiplegenomes.RAST.CDS.1314 or Pseudomonas_E_iridis_S35_bc30__testmultiplegenomes.RAST.CDS.4094

18. O-succinylhomoserine lyase (H2S), irreversible, EC 2.5.1.-, 2.5.1.48
   Hydrogen sulfide + O-Succinyl-L-homoserine → proton + L-homocysteine + Succinate  (cytosol)
   Genes: Pseudomonas_E_iridis_S35_bc30__testmultiplegenomes.RAST.CDS.3539

19. D-cysteine desulfhydrase, EC 4.4.1.15
   D-Cysteine + Water → Hydrogen sulfide + Ammonium + Pyruvate  (cytosol)
   Genes: Pseudomonas_E_iridis_S35_bc30__testmultiplegenomes.RAST.CDS.5291

20. 2-Hydroxy-3-keto-5-methylthiopentenyl-1-phosphate isomerase
   2-Hydroxy-3-keto-5-methylthiopentenyl-1-phosphate → 2,3-diketo-5-methylthio-1-phosphopentane  (cytosol)
   Genes: Pseudomonas_E_iridis_S35_bc30__testmultiplegenomes.RAST.CDS.3757

21. Acireductone Synthase (Homo Sapiens)
   2,3-diketo-5-methylthio-1-phosphopentane + Water → 1,2-Dihydroxy-5-(Methylthio)Pent-1-En-3-One + proton + hydrogenphosphate  (cytosol)
   Genes: Pseudomonas_E_iridis_S35_bc30__testmultiplegenomes.RAST.CDS.3757

22. Acireductone Dixoygenase 1 (Homo Sapiens)
   1,2-Dihydroxy-5-(Methylthio)Pent-1-En-3-One + O2 → 2-keto-4-methylthiobutyrate + Formate + proton  (cytosol)
   Genes: Pseudomonas_E_iridis_S35_bc30__testmultiplegenomes.RAST.CDS.3759 or Pseudomonas_E_iridis_S35_bc30__testmultiplegenomes.RAST.CDS.3758

23. homoserine O-trans-acetylase, EC 2.3.1.31
   Acetyl-CoA + L-homoserine ⇌ O-Acetyl-L-homoserine + Coenzyme A  (cytosol)
   Genes: Pseudomonas_E_iridis_S35_bc30__testmultiplegenomes.RAST.CDS.153

24. L-methionine-R-sulfoxide reductase, EC 1.8.4.14
   L-methionine-R-sulfoxide + Reduced thioredoxin → Water + L-methionine + Oxidized thioredoxin  (cytosol)
   Genes: Pseudomonas_E_iridis_S35_bc30__testmultiplegenomes.RAST.CDS.1563

25. phosphoadenylyl-sulfate reductase (glutaredoxin), EC 1.8.4.8
   glutaredoxin (reduced) + Phosphoadenosine phosphosulfate → glutaredoxin (oxidized) + 2 proton + adenosine 3,5-bismonophosphate(4-) + Sulfite  (cytosol)
   Genes: Pseudomonas_E_iridis_S35_bc30__testmultiplegenomes.RAST.CDS.5190

26. RE3009C
   Phosphoadenosine phosphosulfate + Reduced thioredoxin → 2 proton + adenosine 3,5-bismonophosphate(4-) + Sulfite + Oxidized thioredoxin  (cytosol)
   Genes: Pseudomonas_E_iridis_S35_bc30__testmultiplegenomes.RAST.CDS.3707 or (Pseudomonas_E_iridis_S35_bc30__testmultiplegenomes.RAST.CDS.1457 or Pseudomonas_E_iridis_S35_bc30__testmultiplegenomes.RAST.CDS.26 or Pseudomonas_E_iridis_S35_bc30__testmultiplegenomes.RAST.CDS.1306 or Pseudomonas_E_iridis_S35_bc30__testmultiplegenomes.RAST.CDS.1608)

27. Serine acetyltransferase (EC 2.3.1.30)
   Acetyl-CoA + L-serine → O-Acetyl-L-serine + Coenzyme A  (cytosol)
   Genes: Pseudomonas_E_iridis_S35_bc30__testmultiplegenomes.RAST.CDS.883 or Pseudomonas_E_iridis_S35_bc30__testmultiplegenomes.RAST.CDS.5290

28. L-Serine Ammonia-Lyase Ec:4.3.1.17
   L-serine → Ammonium + Pyruvate  (cytosol)
   Genes: ((Pseudomonas_E_iridis_S35_bc30__testmultiplegenomes.RAST.CDS.1126 or Pseudomonas_E_iridis_S35_bc30__testmultiplegenomes.RAST.CDS.4583 or Pseudomonas_E_iridis_S35_bc30__testmultiplegenomes.RAST.CDS.244) and (Pseudomonas_E_iridis_S35_bc30__testmultiplegenomes.RAST.CDS.244 or Pseudomonas_E_iridis_S35_bc30__testmultiplegenomes.RAST.CDS.1126 or Pseudomonas_E_iridis_S35_bc30__testmultiplegenomes.RAST.CDS.4583)) or (Pseudomonas_E_iridis_S35_bc30__testmultiplegenomes.RAST.CDS.2466 or Pseudomonas_E_iridis_S35_bc30__testmultiplegenomes.RAST.CDS.91)

Subsystem: Methionine and cysteine metabolism